Membrane Lipid Metabolism in an organism or community that the file does not name
Subsystem of CH8-bin.22 (IdunBurgos/Enrichment_cultures_GEM_analysis), a genome-scale metabolic model of an organism or community that the file does not name. It holds 8 reactions and 2 genes.
The model file names no subsystems; reactions are grouped by the subsystem or pathway that their identifiers have in BiGG, VMH, KEGG or MetaCyc, so a group may be only a fragment of its pathway.

- Acetyl-CoA + Dodecanoyl-CoA (n-C12:0CoA) ⇌ 3-Oxotetradecanoyl-CoA + CoA in the cytosol. Acetyl-CoA C-acyltransferase (dodecanoyl-CoA) (r) (EC 2.3.1.16, 2.3.1.9), no gene assigned. Rhea 31091, 31092; KEGG R03858; MetaNetX MNXR95201.
- Acetyl-CoA + ATP + Bicarbonate → ADP + H+ + Malonyl CoA + Phosphate in the cytosol. Acetyl-CoA carboxylase (EC 6.4.1.2), encoded by gene2229. Rhea 11308, 11309; KEGG R00742; MetaNetX MNXR95219.
- Acyl carrier protein + Malonyl CoA ⇌ CoA + Malonyl-[acyl-carrier protein] in the cytosol. Malonyl-CoA-ACP transacylase (EC 2.3.1.-, 2.3.1.0, 2.3.1.39, 2.3.1.85, 2.3.1.86), encoded by gene299. KEGG R01626; MetaNetX MNXR101421.
- FAD + Palmitoyl-CoA (n-C16:0CoA) ⇌ FADH2 + Trans-Hexadec-2-enoyl-CoA in the cytosol. Acyl-CoA dehydrogenase (hexadecanoyl-CoA) (EC 1.3.3.6, 1.3.8.7, 1.3.8.8, 1.3.8.9, 1.3.99.-, 1.3.99.3), no gene assigned. Rhea 30747, 30748; KEGG R01279; MetaNetX MNXR95301.
- Hexadecenoyl-CoA (n-C16:1CoA) ⇌ Trans-Hexadec-2-enoyl-CoA in the cytosol. 3-cis-2-trans-enoyl-CoA isomerase (EC 5.3.3.8), no gene assigned. MetaNetX MNXR96941.
- Tetradecenoyl-CoA (n-C14:1CoA) ⇌ Trans-Tetradec-2-enoyl-CoA in the cytosol. 3-cis-2-trans-enoyl-CoA isomerase (EC 5.3.3.8), no gene assigned. MetaNetX MNXR96940.
- (S)-3-Hydroxytetradecanoyl-CoA ⇌ H2O + Trans-Tetradec-2-enoyl-CoA in the cytosol. 3-hydroxyacyl-CoA dehydratase (3-hydroxytetradecanoyl-CoA) (EC 4.2.1.17, 4.2.1.74), no gene assigned. Rhea 31171, 31172; KEGG R04740; MetaNetX MNXR97891.
- (S)-3-Hydroxytetradecanoyl-CoA + NAD+ → 3-Oxotetradecanoyl-CoA + H+ + NADH in the cytosol. 3-hydroxyacyl-CoA dehydrogenase (3-oxotetradecanoyl-CoA) (EC 1.1.1.211, 1.1.1.35), no gene assigned. Rhea 31167, 31168; KEGG R04739; MetaNetX MNXR100547.